Blautia_7 (cgj-tang/MAMBO_MCMC_run): Phenylalanine, tyrosine and tryptophan biosynthesis
Organism: an organism or community that the file does not name
13 reactions and 13 genes.
The model file names no subsystems; reactions are grouped by the subsystem or pathway that their identifiers have in BiGG, VMH, KEGG or MetaCyc, so a group may be only a fragment of its pathway.

1. Phosphoenolpyruvate:D-erythrose-4-phosphate (rxn01332_c0), EC 2.5.1.54, 4.1.2.15
   H2O + Phosphoenolpyruvate + D-Erythrose4-phosphate -> Phosphate + H+ + DAHP  (cytosol_0)
   Genes: (kb|g.2145.peg.2474) and (kb|g.2145.peg.71) and unknown gene

2. 2-Dehydro-3-deoxy-D-arabino-heptonate 7-phosphate phosphate-lyase (rxn02212_c0), EC 4.2.3.4
   DAHP -> Phosphate + H+ + 5-Dehydroquinate  (cytosol_0)
   Genes: kb|g.2145.peg.2462

3. 3-Dehydroquinate hydro-lyase (rxn02213_c0), EC 4.2.1.10
   5-Dehydroquinate -> H2O + 3-Dehydroshikimate  (cytosol_0)
   Genes: kb|g.2145.peg.1589

4. Shikimate:NADP+ 5-oxidoreductase (rxn01740_c0), EC 1.1.1.25, 1.1.1.282
   NADP + Shikimate <-> NADPH + H+ + 3-Dehydroshikimate  (cytosol_0)
   Genes: kb|g.2145.peg.1611

5. L-Aspartate:2-oxoglutarate aminotransferase (rxn01270_c0), EC 2.6.1.57, 2.6.1.78
   Oxaloacetate + Pretyrosine <-> L-Aspartate + Prephenate  (cytosol_0)
   Genes: kb|g.2145.peg.1522

6. Prephenate hydro-lyase (decarboxylating) (rxn01000_c0), EC 4.2.1.51, 4.2.1.91
   H+ + Prephenate -> H2O + CO2 + Phenylpyruvate  (cytosol_0)
   Genes: kb|g.2145.peg.465

7. Prephenate:NADP+ oxidoreductase(decarboxylating) (rxn01269_c0), EC 1.3.1.13
   NADP + Prephenate -> NADPH + CO2 + p-hydroxyphenylpyruvate  (cytosol_0)
   Genes: kb|g.2145.peg.2426

8. Prephenate:NAD+ oxidoreductase(decarboxylating) (rxn01268_c0), EC 1.3.1.12
   NAD + Prephenate -> NADH + CO2 + p-hydroxyphenylpyruvate  (cytosol_0)
   Genes: kb|g.2145.peg.2426

9. ATP:shikimate 3-phosphotransferase (rxn01739_c0), EC 2.7.1.71
   ATP + Shikimate <-> ADP + 3-phosphoshikimate  (cytosol_0)
   Genes: (kb|g.2145.peg.1496) or (kb|g.2145.peg.1454)

10. Phosphoenolpyruvate:3-phosphoshikimate (rxn02476_c0), EC 2.5.1.19
   Phosphoenolpyruvate + 3-phosphoshikimate <-> Phosphate + H+ + 5-O--1-Carboxyvinyl-3-phosphoshikimate  (cytosol_0)
   Genes: kb|g.2145.peg.2343

11. 5-O-(1-Carboxyvinyl)-3-phosphoshikimate phosphate-lyase (rxn01255_c0), EC 4.2.3.5
   5-O--1-Carboxyvinyl-3-phosphoshikimate -> Phosphate + H+ + Chorismate  (cytosol_0)
   Genes: kb|g.2145.peg.1612

12. Chorismate pyruvate-lyase (amino-accepting) (rxn00726_c0), EC 4.1.3.27
   NH3 + Chorismate -> H2O + Pyruvate + H+ + Anthranilate  (cytosol_0)
   Genes: (kb|g.2145.peg.2194) and unknown gene

13. Chorismate pyruvate-lyase (amino-accepting) (rxn00727_c0), EC 4.1.3.27
   L-Glutamine + Chorismate -> Pyruvate + L-Glutamate + H+ + Anthranilate  (cytosol_0)
   Genes: (kb|g.2145.peg.2194) and unknown gene